One subsystem of BiGGr 562_22334, a genome-scale metabolic model of Escherichia coli (genome 562.22334): 14 reactions and 12 genes.
The model file names no subsystems; reactions are grouped by the subsystem or pathway that their identifiers have in BiGG, VMH, KEGG or MetaCyc, so a group may be only a fragment of its pathway.

1. HCO3 equilibration reaction
   carbon dioxide + water ⇌ hydron + hydrogencarbonate  (cytosol)
   Genes: ECAIKINI_03454 or ECAIKINI_03692

2. Cyanate aminohydrolase, EC 4.2.1.104
   cyanate + 3 hydron + hydrogencarbonate → 2 carbon dioxide + ammonium  (cytosol)
   Genes: ECAIKINI_03693

3. Ureidoglycolate hydrolase, EC 3.5.1.116, 3.5.3.19
   water + 2 hydron + (-)-ureidoglycolate → carbon dioxide + glyoxylate + 2 ammonium  (cytosol)
   Genes: ECAIKINI_03864

4. Carbamate kinase, EC 2.7.2.2
   ATP(4-) + carbon dioxide + ammonium ⇌ ADP(3-) + carbamoyl phosphate(2-) + 2 hydron  (cytosol)
   Genes: ECAIKINI_03879

5. NADH:flavorubredoxin oxidoreductase, EC 1.7.1.14
   hydron + NADH(2-) + 2 nitric oxide → water + dinitrogen oxide + NAD(1-)  (cytosol)
   Genes: ECAIKINI_01539 and ECAIKINI_01538

6. Allantoate amidinohydrolase
   allantoate + water + 2 hydron → carbon dioxide + ammonium + (S)-2-ureidoglycine zwitterion  (cytosol)
   Genes: ECAIKINI_03874

7. ureidoglycine aminohydrolase
   water + (S)-2-ureidoglycine zwitterion → ammonium + (-)-ureidoglycolate  (cytosol)
   Genes: ECAIKINI_03873

8. allantoinase, EC 3.5.2.5
   1-(5-hydroxy-2-oxo-2,3-dihydroimidazol-4-yl)urea + water → allantoate + hydron  (cytosol)
   Genes: ECAIKINI_03870

9. nitric oxide dioxygenase, EC 1.14.12.17
   NADPH(4-) + 2 nitric oxide + 2 dioxygen → hydron + NADP(3-) + 2 nitrate  (cytosol)
   Genes: ECAIKINI_01390

10. nitric oxide dioxygenase, EC 1.14.12.17
   NADH(2-) + 2 nitric oxide + 2 dioxygen → hydron + NAD(1-) + 2 nitrate  (cytosol)
   Genes: ECAIKINI_01390

11. 4-(2-Aminoethyl)-1,2-benzenediol:oxygen oxidoreductase(deaminating)(flavin-containing), EC 1.4.3.21, 1.4.3.4, 1.4.9.2
   dopaminium(1+) + water + dioxygen → 3,4-dihydroxyphenylacetaldehyde + hydrogen peroxide + ammonium  (periplasm)
   Genes: ECAIKINI_00197

12. Tyramine:oxygen oxidoreductase(deaminating)(flavin-containing) (periplasm), EC 1.4.3.21, 1.4.3.22, 1.4.3.4
   water + dioxygen + tyraminium → (4-hydroxyphenyl)acetaldehyde + hydrogen peroxide + ammonium  (periplasm)
   Genes: ECAIKINI_00197

13. Phenethylamine oxidase, EC 1.4.3.21, 1.4.3.22, 1.4.3.4
   water + dioxygen + 2-phenylethanaminium → hydrogen peroxide + ammonium + phenylacetaldehyde  (periplasm)
   Genes: ECAIKINI_00197

14. oxamate transcarbamoylase, EC 2.1.3.5
   oxalurate + hydrogenphosphate → carbamoyl phosphate(2-) + oxamate  (cytosol)

Subsystem: Nitrogen metabolism